ROS Detoxification in an organism or community that the file does not name
Subsystem of Skeletal Muscle ['T1(81436)'] (ACabbia/tissueModels-distance), a genome-scale metabolic model of an organism or community that the file does not name. It holds 7 reactions and 4 genes.
The model file names no subsystems; reactions are grouped by the subsystem or pathway that their identifiers have in BiGG, VMH, KEGG or MetaCyc, so a group may be only a fragment of its pathway.

reaction | equation | compartment | EC | gene rule | PMID
catalase | 2 hydrogen peroxide => 2 water + dioxygen | mitochondrion | 1.11.1.21, 1.11.1.6 | HGNC:1516 | -
superoxide dismutase | 2 proton + 2 superoxide => hydrogen peroxide + dioxygen | cytoplasm | 1.15.1.1 | HGNC:11179 | -
superoxide dismutase, extracellular | 2 proton + 2 superoxide => hydrogen peroxide + dioxygen | extracellular space | 1.15.1.1 | HGNC:11181 | -
superoxide dismutase | 2 proton + 2 superoxide => hydrogen peroxide + dioxygen | mitochondrion | 1.15.1.1 | HGNC:11180 | -
superoxide dismutase, nuclear | 2 proton + 2 superoxide => hydrogen peroxide + dioxygen | nucleus | 1.15.1.1 | HGNC:11179 | -
superoxide dismutase, peroxisome | 2 proton + 2 superoxide => hydrogen peroxide + dioxygen | peroxisome | 1.15.1.1 | HGNC:11179 | -
hydrogen-peroxide:hydrogen-peroxide oxidoreductase EC:1.11.1.6 | 2 hydrogen peroxide => 2 water + dioxygen | cytoplasm | - | HGNC:1516 | -

Genes: HGNC:1516, HGNC:11179, HGNC:11181, HGNC:11180